One subsystem of Lactobacillus sakei strain RI-496 (Tjmoutinho/Lactobacillus), a genome-scale metabolic model of Latilactobacillus sakei: 11 reactions and 13 genes.
The model file names no subsystems; reactions are grouped by the subsystem or pathway that their identifiers have in BiGG, VMH, KEGG or MetaCyc, so a group may be only a fragment of its pathway.

- 2 Cytochrome c3+ + D-Lactate ⇌ Pyruvate + 2 H+ + 2 Cytochrome c2+ in the cytosol. (R)-Lactate:ferricytochrome-c 2-oxidoreductase (EC 1.1.2.4), encoded by 1599__SBML_DOT?SBML_DOT__peg_._391.
- O2 + Phosphate + Pyruvate + H+ → CO2 + H2O2 + Acetylphosphate in the cytosol. Pyruvate:oxygen 2-oxidoreductase (phosphorylating) (EC 1.2.3.3), encoded by 1599__SBML_DOT?SBML_DOT__peg_._1700 or 1599__SBML_DOT?SBML_DOT__peg_._437.
- PPi + Acetate ⇌ Phosphate + Acetylphosphate in the cytosol. diphosphate:acetate phosphotransferase (EC 2.7.2.12), encoded by 1599__SBML_DOT?SBML_DOT__peg_._1926.
- NAD + D-Lactate ⇌ NADH + Pyruvate + H+ in the cytosol. (R)-Lactate:NAD+ oxidoreductase (EC 1.1.1.28), encoded by 1599__SBML_DOT?SBML_DOT__peg_._391 or 1599__SBML_DOT?SBML_DOT__peg_._391.
- 2 Cytochrome c3+ + L-Lactate ⇌ Pyruvate + 2 H+ + 2 Cytochrome c2+ in the cytosol. (S)-Lactate:ferricytochrome-c 2-oxidoreductase (EC 1.1.2.3), encoded by 1599__SBML_DOT?SBML_DOT__peg_._1850 or 1599__SBML_DOT?SBML_DOT__peg_._223.
- ATP + Phosphate + Pyruvate ⇌ PPi + AMP + Phosphoenolpyruvate + 2 H+ in the cytosol. ATP:pyruvate,phosphate phosphotransferase (EC 2.7.9.1), encoded by 1599__SBML_DOT?SBML_DOT__peg_._534.
- Acetyl-CoA + Formate ⇌ CoA + Pyruvate in the cytosol. Acetyl-CoA:formate C-acetyltransferase (EC 2.3.1.54), encoded by 1599__SBML_DOT?SBML_DOT__peg_._88 or 1599__SBML_DOT?SBML_DOT__peg_._87.
- Oxaloacetate + H+ → CO2 + Pyruvate in the cytosol. oxaloacetate carboxy-lyase (pyruvate-forming) (EC 1.1.1.38, 1.1.1.40, 4.1.1.112), encoded by 1599__SBML_DOT?SBML_DOT__peg_._16.
- NAD + L-Malate → NADH + CO2 + Pyruvate in the cytosol. (S)-malate:NAD+ oxidoreductase (decarboxylating) (EC 1.1.1.38, 1.1.1.39), encoded by 1599__SBML_DOT?SBML_DOT__peg_._1094.
- NADP + L-Malate → NADPH + CO2 + Pyruvate in the cytosol. (S)-Malate:NADP+ oxidoreductase(oxaloacetate-decarboxylating) (EC 1.1.1.40), encoded by 1599__SBML_DOT?SBML_DOT__peg_._1473.
- L-Lactate ⇌ Formate + Acetaldehyde in the cytosol. (S)-lactate acetaldehyde-lyase (formate-forming) (EC 4.1.2.36), encoded by 1599__SBML_DOT?SBML_DOT__peg_._676.

Genes: 1599__SBML_DOT?SBML_DOT__peg_._1700, 1599__SBML_DOT?SBML_DOT__peg_._437, 1599__SBML_DOT?SBML_DOT__peg_._391, 1599__SBML_DOT?SBML_DOT__peg_._16, 1599__SBML_DOT?SBML_DOT__peg_._1850, 1599__SBML_DOT?SBML_DOT__peg_._223, 1599__SBML_DOT?SBML_DOT__peg_._534, 1599__SBML_DOT?SBML_DOT__peg_._1094, 1599__SBML_DOT?SBML_DOT__peg_._1926, 1599__SBML_DOT?SBML_DOT__peg_._1473, 1599__SBML_DOT?SBML_DOT__peg_._676, 1599__SBML_DOT?SBML_DOT__peg_._88, 1599__SBML_DOT?SBML_DOT__peg_._87

Subsystem: Pyruvate metabolism